One subsystem of Bacteria_sp_5 (MetabioinfomicsLab/Sanguineti_2025_code), a genome-scale metabolic model of an organism or community that the file does not name: 8 reactions and 6 genes.

1. ATP phosphohydrolase (protein-secreting), EC 3.6.3.17
   H2O + ATP → Phosphate + H+ + ADP  (cytosol)
   Genes: (mca_mca_bin_89263_contig_39022_3422_1929 and mca_mca_bin_89263_contig_39022_1862_990) or mca_mca_bin_89263_contig_176366_209_1723 or mca_mca_bin_89263_contig_71160_2271_826

2. 1,4-alpha-D-Glucan:orthophosphate alpha-D-glucosyltransferase, EC 2.4.1.1
   Phosphate + Starch → Glucose-1-phosphate + Amylose  (cytosol)
   Genes: mca_mca_bin_89263_contig_15744_1502_6

3. glycogen phosphorylase, EC 2.4.1.1
   Phosphate + branching glycogen ⇌ Glucose-1-phosphate + glycogen(n-1)branch  (cytosol)
   Genes: mca_mca_bin_89263_contig_15744_1502_6

4. Amylomaltase (maltotriose), EC 2.4.1.25, 2.4.1.3
   Maltose + Amylotriose ⇌ D-Glucose + Maltotetraose  (cytosol)
   Genes: mca_mca_bin_89263_contig_107726_497_2005

5. Amylomaltase (maltotetraose), EC 2.4.1.25, 2.4.1.3
   Maltose + Maltotetraose ⇌ D-Glucose + Maltopentaose  (cytosol)
   Genes: mca_mca_bin_89263_contig_107726_497_2005

6. Amylomaltase (maltopentaose), EC 2.4.1.25, 2.4.1.3
   Maltose + Maltopentaose ⇌ D-Glucose + Maltohexaose  (cytosol)
   Genes: mca_mca_bin_89263_contig_107726_497_2005

7. Amylomaltase (maltohexaose), EC 2.4.1.25, 2.4.1.3
   Maltose + Maltohexaose ⇌ D-Glucose + Maltoheptaose  (cytosol)
   Genes: mca_mca_bin_89263_contig_107726_497_2005

8. R06185, EC 2.4.1.1
   Phosphate + Dextrin → Glucose-1-phosphate + Amylose  (cytosol)
   Genes: mca_mca_bin_89263_contig_15744_1502_6

Genes: mca_mca_bin_89263_contig_39022_3422_1929, mca_mca_bin_89263_contig_39022_1862_990, mca_mca_bin_89263_contig_176366_209_1723, mca_mca_bin_89263_contig_71160_2271_826, mca_mca_bin_89263_contig_15744_1502_6, mca_mca_bin_89263_contig_107726_497_2005

Subsystem: seed.pwy86